Pathway: Biosynthesis of secondary metabolites - Daphnia pulicaria (part 1 of 2)
KEGG pathway dpz01110
Organism: Daphnia pulicaria (Eukaryotes > Animals > other Arthropods > Crustaceans)
Projected from a reference pathway through KEGG orthologs, so not all of it need apply to this organism.
Class: Pathway map

[Heme biosynthesis, animals and fungi, glycine => heme (module M00868, complete in this genome)]
(1) Glycine <=> 5-Aminolevulinate. Succinyl-CoA + Glycine <=> 5-Aminolevulinate + CoA + CO2 (R00830, EC 2.3.1.37). Catalysed by 5-aminolevulinate synthase: 124336987, 124336988.
(2) 5-Aminolevulinate <=> Porphobilinogen. 2 5-Aminolevulinate <=> Porphobilinogen + 2 H2O (R00036, EC 4.2.1.24). Catalysed by porphobilinogen synthase: 124312595.
(3) Porphobilinogen <=> Hydroxymethylbilane. 4 Porphobilinogen + H2O <=> Hydroxymethylbilane + 4 Ammonia (R00084, EC 2.5.1.61). Catalysed by hydroxymethylbilane synthase: l(3)02640 (124314173).
(4) Hydroxymethylbilane <=> Uroporphyrinogen III. Hydroxymethylbilane <=> Uroporphyrinogen III + H2O (R03165, EC 4.2.1.75). Catalysed by uroporphyrinogen-III synthase: 124327283.
(5) Uroporphyrinogen III <=> Coproporphyrinogen III. Uroporphyrinogen III <=> Coproporphyrinogen III + 4 CO2 (R03197, EC 4.1.1.37). Catalysed by uroporphyrinogen decarboxylase: Urod (124337522).
(6) Coproporphyrinogen III <=> Protoporphyrinogen IX. Coproporphyrinogen III + Oxygen <=> Protoporphyrinogen IX + 2 CO2 + 2 H2O (R03220, EC 1.3.3.3). Catalysed by coproporphyrinogen III oxidase: Coprox (124342426).
(7) Protoporphyrinogen IX <=> Protoporphyrin. Protoporphyrinogen IX + 3 Oxygen <=> Protoporphyrin + 3 Hydrogen peroxide (R03222, EC 1.3.3.4). Catalysed by protoporphyrinogen/coproporphyrinogen III oxidase: Ppox (124343664).
(8) Protoporphyrin <=> Heme. Protoporphyrin + Fe2+ <=> Heme + 2 H+ (R00310, EC 4.98.1.1). Catalysed by protoporphyrin/coproporphyrin ferrochelatase: FeCH (124341133).

[C10-C20 isoprenoid biosynthesis, non-plant eukaryotes (module M00367, complete in this genome)]
(1) Dimethylallyl diphosphate + Isopentenyl diphosphate <=> Geranyl diphosphate. Dimethylallyl diphosphate + Isopentenyl diphosphate <=> Diphosphate + Geranyl diphosphate (R01658, EC 2.5.1.1). Catalysed by farnesyl diphosphate synthase: Fpps (124341120); geranylgeranyl diphosphate synthase, type III: 124348371, 124348525.
(2) Geranyl diphosphate + Isopentenyl diphosphate <=> trans,trans-Farnesyl diphosphate. Geranyl diphosphate + Isopentenyl diphosphate <=> Diphosphate + trans,trans-Farnesyl diphosphate (R02003, EC 2.5.1.10). Catalysed by farnesyl diphosphate synthase: Fpps; geranylgeranyl diphosphate synthase, type III: 124348371, 124348525.
(3) trans,trans-Farnesyl diphosphate + Isopentenyl diphosphate <=> Geranylgeranyl diphosphate. trans,trans-Farnesyl diphosphate + Isopentenyl diphosphate <=> Diphosphate + Geranylgeranyl diphosphate (R02061, EC 2.5.1.29). Catalysed by geranylgeranyl diphosphate synthase, type III: 124348371, 124348525.

[Photorespiration (module M00532, partly present)]
(1) D-Ribulose 1,5-bisphosphate <=> 2-Phosphoglycolate + 3-Phospho-D-glycerate. Reaction R03140. No gene is listed for this step.
(2) 2-Phosphoglycolate <=> Glycolate. 2-Phosphoglycolate + H2O <=> Glycolate + Orthophosphate (R01334, EC 3.1.3.18). Catalysed by phosphoglycolate phosphatase: 124338316.
(3) Glycolate + Oxygen <=> Glyoxylate + Hydrogen peroxide (R00475, EC 1.1.3.15). Catalysed by (S)-2-hydroxy-acid oxidase: 124314757, 124315425.
(4) Hydrogen peroxide <=> Oxygen. 2 Hydrogen peroxide <=> Oxygen + 2 H2O (R00009, EC 1.11.1.6). Catalysed by catalase: 124341038.
(5) From the product of step 3: Glyoxylate + L-Glutamate <=> 2-Oxoglutarate + Glycine. Glycine + 2-Oxoglutarate <=> Glyoxylate + L-Glutamate (R00372, EC 2.6.1.44). Catalysed by alanine-glyoxylate transaminase / (R)-3-amino-2-methylpropionate-pyruvate transaminase: 124312112; alanine-glyoxylate transaminase / serine-glyoxylate transaminase / serine-pyruvate transaminase: Agxt (124341773).
  Alternative to step 5: Glyoxylate => Glycine. L-Alanine + Glyoxylate <=> Pyruvate + Glycine (R00369, EC 2.6.1.44). Catalysed by alanine-glyoxylate transaminase / (R)-3-amino-2-methylpropionate-pyruvate transaminase: 124312112; alanine-glyoxylate transaminase / serine-glyoxylate transaminase / serine-pyruvate transaminase: Agxt.
(6) Glycine <=> L-Serine. 5,10-Methylenetetrahydrofolate + Glycine + H2O <=> Tetrahydrofolate + L-Serine (R00945, EC 2.1.2.1). Catalysed by glycine hydroxymethyltransferase: 124335854, Shmt (124338048).
(7) L-Serine + Glyoxylate <=> Hydroxypyruvate + Glycine (R00588, EC 2.6.1.45). Catalysed by alanine-glyoxylate transaminase / serine-glyoxylate transaminase / serine-pyruvate transaminase: Agxt.
(8) Hydroxypyruvate <=> D-Glycerate. D-Glycerate + NAD+ <=> Hydroxypyruvate + NADH + H+ (R01388, EC 1.1.1.81). Catalysed by glyoxylate/hydroxypyruvate reductase: 124337074. Alternatively: D-Glycerate + NADP+ <=> Hydroxypyruvate + NADPH + H+ (R01392, EC 1.1.1.79, 1.1.1.81). Catalysed by glyoxylate/hydroxypyruvate reductase: 124337074.
(9) D-Glycerate <=> 3-Phospho-D-glycerate. Reaction R01514. No gene is listed for this step.
(10) From the product of step 7: Glycine <=> Ammonia. Glycine + Tetrahydrofolate + NAD+ <=> 5,10-Methylenetetrahydrofolate + Ammonia + CO2 + NADH + H+ (R01221, EC 1.4.1.27). Catalysed by glycine cleavage system P protein (glycine dehydrogenase): 124314429, 124315157; dihydrolipoyl dehydrogenase: 124312684; glycine cleavage system T protein (aminomethyltransferase): 124341771; glycine cleavage system H protein: ppl (124352038).

[C5 isoprenoid biosynthesis, mevalonate pathway (module M00095, partly present)]
(1) Acetyl-CoA <=> Acetoacetyl-CoA. 2 Acetyl-CoA <=> CoA + Acetoacetyl-CoA (R00238, EC 2.3.1.16, 2.3.1.9). Catalysed by acetyl-CoA C-acetyltransferase: Acat2 (124315368), Acat1 (124334790); acetyl-CoA acyltransferase 2: yip2 (124341736); acetyl-CoA acyltransferase: Mtpbeta (124314107).
(2) Acetoacetyl-CoA + Acetyl-CoA <=> (S)-3-Hydroxy-3-methylglutaryl-CoA. (S)-3-Hydroxy-3-methylglutaryl-CoA + CoA <=> Acetyl-CoA + H2O + Acetoacetyl-CoA (R01978, EC 2.3.3.10). Catalysed by hydroxymethylglutaryl-CoA synthase: 124342708.
(3) (S)-3-Hydroxy-3-methylglutaryl-CoA <=> (R)-Mevalonate. (R)-Mevalonate + CoA + 2 NADP+ <=> (S)-3-Hydroxy-3-methylglutaryl-CoA + 2 NADPH + 2 H+ (R02082, EC 1.1.1.34). Catalysed by hydroxymethylglutaryl-CoA reductase (NADPH): Hmgcr (124313997).
(4) (R)-Mevalonate <=> (R)-5-Phosphomevalonate. Reaction R02245. No gene is listed for this step.
(5) (R)-5-Phosphomevalonate <=> (R)-5-Diphosphomevalonate. ATP + (R)-5-Phosphomevalonate <=> ADP + (R)-5-Diphosphomevalonate (R03245, EC 2.7.4.2). Catalysed by phosphomevalonate kinase: 124335753.
(6) (R)-5-Diphosphomevalonate <=> Isopentenyl diphosphate. ATP + (R)-5-Diphosphomevalonate <=> ADP + Orthophosphate + Isopentenyl diphosphate + CO2 (R01121, EC 4.1.1.33). Catalysed by diphosphomevalonate decarboxylase: Mvd (124350684).
(7) Isopentenyl diphosphate <=> Dimethylallyl diphosphate (R01123, EC 5.3.3.2). Catalysed by isopentenyl-diphosphate Delta-isomerase: Idi (124313298).

[Glyoxylate cycle (module M00012, partly present)]
(1) Acetyl-CoA + Oxaloacetate <=> Citrate. Citrate + CoA <=> Acetyl-CoA + H2O + Oxaloacetate (R00351, EC 2.3.3.1). Catalysed by citrate synthase: kdn (124344362).
(2) Citrate <=> cis-Aconitate. Citrate <=> cis-Aconitate + H2O (R01325, EC 4.2.1.3). Catalysed by aconitate hydratase: 124314013, 124330346, 124342587.
(3) cis-Aconitate <=> Isocitrate. Isocitrate <=> cis-Aconitate + H2O (R01900, EC 4.2.1.3). Catalysed by aconitate hydratase: 124314013, 124330346, 124342587.
(4) Isocitrate <=> Glyoxylate. Reaction R00479. No gene is listed for this step.
(5) Acetyl-CoA + Glyoxylate => (S)-Malate. Reaction R00472 or R00473 then R10612. No gene is listed for this step.
(6) (S)-Malate <=> Oxaloacetate. (S)-Malate + NAD+ <=> Oxaloacetate + NADH + H+ (R00342, EC 1.1.1.37). Catalysed by malate dehydrogenase: Mdh1 (124311992); malate dehydrogenase: Mdh2 (124336324).

[Ornithine-ammonia cycle (module M00978, partly present)]
(1) Ammonia <=> L-Glutamine. ATP + L-Glutamate + Ammonia <=> ADP + Orthophosphate + L-Glutamine (R00253, EC 6.3.1.2). Catalysed by glutamine synthetase: 124329147.
(2) L-Glutamine <=> Carbamoyl phosphate. 2 ATP + L-Glutamine + HCO3- + H2O <=> 2 ADP + Orthophosphate + L-Glutamate + Carbamoyl phosphate (R00575, EC 6.3.5.5). Catalysed by carbamoyl-phosphate synthase / aspartate carbamoyltransferase / dihydroorotase: rudimentary (124326971).
(3) Carbamoyl phosphate <=> L-Citrulline. Reaction R01398. No gene is listed for this step.
(4) L-Citrulline <=> N-(L-Arginino)succinate. ATP + L-Citrulline + L-Aspartate <=> AMP + Diphosphate + N-(L-Arginino)succinate (R01954, EC 6.3.4.5). Catalysed by argininosuccinate synthase: Ass (124327184).
(5) N-(L-Arginino)succinate <=> L-Arginine. N-(L-Arginino)succinate <=> Fumarate + L-Arginine (R01086, EC 4.3.2.1). Catalysed by argininosuccinate lyase: Argl (124342700).
(6) L-Arginine <=> CO2 + Ammonia. Reaction R13308. No gene is listed for this step.

[Further reactions]
  Delta7-Avenasterol <=> 5-Dehydroavenasterol. Delta7-Avenasterol + 2 Ferrocytochrome b5 + Oxygen + 2 H+ <=> 5-Dehydroavenasterol + 2 Ferricytochrome b5 + 2 H2O (R07486, EC 1.14.19.20). Catalysed by Delta7-sterol 5-desaturase: 124313282, 124350672.
  Isofucosterol <=> beta-Sitosterol. Isofucosterol + NADPH + H+ <=> beta-Sitosterol + NADP+ (R07488, EC 1.3.1.-). Catalysed by Delta24-sterol reductase: 124343461, 124349629.
  Episterol <=> 5-Dehydroepisterol. Episterol + 2 Ferrocytochrome b5 + Oxygen + 2 H+ <=> 5-Dehydroepisterol + 2 Ferricytochrome b5 + 2 H2O (R07491, EC 1.14.19.20). Catalysed by Delta7-sterol 5-desaturase: 124313282, 124350672.
  24-Methylenecholesterol <=> Campesterol. 24-Methylenecholesterol + NADPH + H+ <=> Campesterol + NADP+ (R07493, EC 1.3.1.-). Catalysed by Delta24-sterol reductase: 124343461, 124349629.
  OPC8-CoA <=> trans-2-Enoyl-OPC8-CoA. OPC8-CoA + FAD <=> trans-2-Enoyl-OPC8-CoA + FADH2 (R07888, EC 1.3.3.6). Catalysed by acyl-CoA oxidase: 124314030, 124343186, 124343187, ACOX1 (124343189).
  OPC6-CoA <=> trans-2-Enoyl-OPC6-CoA. OPC6-CoA + FAD <=> trans-2-Enoyl-OPC6-CoA + FADH2 (R07892, EC 1.3.3.6). Catalysed by acyl-CoA oxidase: 124314030, 124343186, 124343187, ACOX1.
  OPC4-CoA <=> trans-2-Enoyl-OPC4-CoA. OPC4-CoA + FAD <=> trans-2-Enoyl-OPC4-CoA + FADH2 (R07896, EC 1.3.3.6). Catalysed by acyl-CoA oxidase: 124314030, 124343186, 124343187, ACOX1.
  4-Coumarate <=> p-Coumaroyl-CoA. ATP + 4-Coumarate + CoA <=> AMP + Diphosphate + p-Coumaroyl-CoA (R01616, EC 6.2.1.12). Catalysed by 4-coumarate--CoA ligase: 124312354, 124312355, 124336646, 124348958.
  3-Methyl-2-oxobutanoic acid <=> L-Valine. L-Valine + 2-Oxoglutarate <=> 3-Methyl-2-oxobutanoic acid + L-Glutamate (R01214, EC 2.6.1.42). Catalysed by branched-chain amino acid aminotransferase: 124351089.
  (S)-3-Methyl-2-oxopentanoic acid <=> L-Isoleucine. L-Isoleucine + 2-Oxoglutarate <=> (S)-3-Methyl-2-oxopentanoic acid + L-Glutamate (R02199, EC 2.6.1.42). Catalysed by branched-chain amino acid aminotransferase: 124351089.
  L-Glutamate <=> L-Glutamyl-tRNA(Glu). tRNA(Glu) + L-Glutamate + ATP <=> L-Glutamyl-tRNA(Glu) + Diphosphate + AMP (R05578, EC 6.1.1.17). Catalysed by glutamyl-tRNA synthetase: GluRS-m (124335931); bifunctional glutamyl/prolyl-tRNA synthetase: GluProRS (124343558).
  Riboflavin <=> FMN. ATP + Riboflavin <=> ADP + FMN (R00549, EC 2.7.1.26). Catalysed by riboflavin kinase: Rfk (124342126).
  FMN <=> FAD. ATP + FMN <=> Diphosphate + FAD (R00161, EC 2.7.7.2). Catalysed by FAD synthetase: 124311098.
  4-Hydroxybenzoate + all-trans-Polyprenyl diphosphate <=> 4-Hydroxy-3-polyprenylbenzoate. all-trans-Polyprenyl diphosphate + 4-Hydroxybenzoate <=> 4-Hydroxy-3-polyprenylbenzoate + Diphosphate (R05000, EC 2.5.1.39). Catalysed by 4-hydroxybenzoate polyprenyltransferase: Coq2 (124320392).
  2-Methoxy-6-all-trans-polyprenyl-1,4-benzoquinol <=> 5-Methoxy-2-methyl-3-(all-trans-polyprenyl)benzene-1,4-diol. S-Adenosyl-L-methionine + 2-Methoxy-6-all-trans-polyprenyl-1,4-benzoquinol <=> S-Adenosyl-L-homocysteine + 5-Methoxy-2-methyl-3-(all-trans-polyprenyl)benzene-1,4-diol (R09737, EC 2.1.1.201). Catalysed by 2-methoxy-6-polyprenyl-1,4-benzoquinol methylase: Coq5 (124341223).
  5-Methoxy-2-methyl-3-(all-trans-polyprenyl)benzene-1,4-diol <=> 3-Demethylubiquinol. 5-Methoxy-2-methyl-3-(all-trans-polyprenyl)benzene-1,4-diol + Reduced acceptor + Oxygen <=> 3-Demethylubiquinol + Acceptor + H2O (R12067, EC 1.14.99.60). Catalysed by 3-demethoxyubiquinol 3-hydroxylase: Coq7 (124329202).
  D-Fructose 6-phosphate <=> D-Mannose 6-phosphate. D-Mannose 6-phosphate <=> D-Fructose 6-phosphate (R00772, EC 5.3.1.8). Catalysed by mannose-6-phosphate isomerase: Mpi (124312121).
  D-Mannose 6-phosphate <=> D-Mannose 1-phosphate (R01818, EC 5.4.2.8). Catalysed by phosphomannomutase: Pmm2 (124349946).
  D-Mannose 1-phosphate <=> GDP-mannose. GTP + D-Mannose 1-phosphate <=> Diphosphate + GDP-mannose (R00885, EC 2.7.7.13). Catalysed by mannose-1-phosphate guanylyltransferase: Gmppa (124329127), Gmppb (124344191).
  L-Methionine <=> S-Adenosyl-L-methionine. Orthophosphate + Diphosphate + S-Adenosyl-L-methionine <=> ATP + L-Methionine + H2O (R00177, EC 2.5.1.6). Catalysed by S-adenosylmethionine synthetase: Sam-S (124329134), 124344070.
  meso-2,6-Diaminoheptanedioate <=> L-Lysine. meso-2,6-Diaminoheptanedioate <=> L-Lysine + CO2 (R00451, EC 4.1.1.20). Catalysed by diaminopimelate decarboxylase: 124316301.
  L-Tryptophan <=> Tryptamine. L-Tryptophan <=> Tryptamine + CO2 (R00685, EC 4.1.1.105, 4.1.1.28). Catalysed by aromatic-L-amino-acid/L-tryptophan decarboxylase: 124320901, 124337572, 124343227.
  Amylose <=> Starch (R02110, EC 2.4.1.18). Catalysed by 1,4-alpha-glucan branching enzyme: 124314423, 124314426.
  L-Aspartate <=> beta-Alanine. L-Aspartate <=> beta-Alanine + CO2 (R00489, EC 4.1.1.11, 4.1.1.15). Catalysed by glutamate decarboxylase: Gad1 (124315279); sulfinoalanine decarboxylase / aspartate 1-decarboxylase: black (124327127), 124336206, 124336207.
  Phenylpyruvate <=> L-Phenylalanine. L-Phenylalanine + 2-Oxoglutarate <=> Phenylpyruvate + L-Glutamate (R00694, EC 2.6.1.1, 2.6.1.5). Catalysed by tyrosine aminotransferase: Tat (124348992); aspartate aminotransferase, cytoplasmic: Got1 (124341700); aspartate aminotransferase, mitochondrial: Got2 (124336241).
  24-Methylenecholesterol <=> 24-epi-Campesterol. 24-Methylenecholesterol + NADPH + H+ <=> 24-epi-Campesterol + NADP+ (R11096, EC 1.3.1.-). Catalysed by Delta24-sterol reductase: 124343461, 124349629.
  trans,trans-Farnesyl diphosphate <=> ditrans,polycis-Polyprenyl diphosphate. trans,trans-Farnesyl diphosphate + n Isopentenyl diphosphate <=> ditrans,polycis-Polyprenyl diphosphate + n Diphosphate (R05556, EC 2.5.1.87). Catalysed by ditrans,polycis-polyprenyl diphosphate synthase: Dhdds (124342436).
  trans,trans-Farnesyl diphosphate <=> all-trans-Decaprenyl diphosphate. trans,trans-Farnesyl diphosphate + 7 Isopentenyl diphosphate <=> all-trans-Decaprenyl diphosphate + 7 Diphosphate (R09249, EC 2.5.1.91). Catalysed by decaprenyl-diphosphate synthase subunit 1: 124314143, 124314145, 124349753, 124349802; decaprenyl-diphosphate synthase subunit 2: Pdss2 (124349864).
  trans,trans-Farnesyl diphosphate <=> S-Farnesyl protein. trans,trans-Farnesyl diphosphate + Protein-cysteine <=> S-Farnesyl protein + Diphosphate (R09844, EC 2.5.1.58). Catalysed by protein farnesyltransferase subunit beta: Fntb (124341115); protein farnesyltransferase/geranylgeranyltransferase type-1 subunit alpha: Fnta (124327221).
  S-Farnesyl protein <=> Protein C-terminal S-farnesyl-L-cysteine. S-Farnesyl protein + H2O <=> Protein C-terminal S-farnesyl-L-cysteine + Peptide (R09845, EC 3.4.24.84). Catalysed by STE24 endopeptidase: 124314730; intramembrane prenyl-peptidase: Sras (124310951).
  Protein C-terminal S-farnesyl-L-cysteine <=> Protein C-terminal S-farnesyl-L-cysteine methyl ester. S-Adenosyl-L-methionine + Protein C-terminal S-farnesyl-L-cysteine <=> S-Adenosyl-L-homocysteine + Protein C-terminal S-farnesyl-L-cysteine methyl ester (R04496, EC 2.1.1.100). Catalysed by protein-S-isoprenylcysteine O-methyltransferase: ste14 (124344397).
  Farnesylcysteine <=> 2-trans,6-trans-Farnesal. Farnesylcysteine + Oxygen + H2O <=> 2-trans,6-trans-Farnesal + L-Cysteine + Hydrogen peroxide (R09562, EC 1.8.3.5, 1.8.3.6). Catalysed by prenylcysteine oxidase / farnesylcysteine lyase: 124329107.
  Zymosterol <=> 5alpha-Cholest-8-en-3beta-ol. Zymosterol + NADPH + H+ <=> 5alpha-Cholest-8-en-3beta-ol + NADP+ (R07498, EC 1.3.1.72). Catalysed by Delta24-sterol reductase: 124343461, 124349629.
  Acyl-carrier protein + Malonyl-CoA <=> Malonyl-[acyl-carrier protein]. Malonyl-CoA + Acyl-carrier protein <=> CoA + Malonyl-[acyl-carrier protein] (R01626, EC 2.3.1.39). Catalysed by [acyl-carrier-protein] S-malonyltransferase: beg (124351974).
  Acetyl-CoA + Oxaloacetate <=> Citrate. ATP + Citrate + CoA <=> ADP + Orthophosphate + Acetyl-CoA + Oxaloacetate (R00352, EC 2.3.3.8). Catalysed by ATP citrate (pro-S)-lyase: ATPCL (124341895).
  Acetyl-CoA <=> Malonyl-CoA. ATP + Acetyl-CoA + HCO3- <=> ADP + Orthophosphate + Malonyl-CoA (R00742, EC 6.4.1.2). Catalysed by acetyl-CoA carboxylase / biotin carboxylase 1: ACC (124329232).
  Acetaldehyde <=> Acetate. Acetaldehyde + NAD+ + H2O <=> Acetate + NADH + H+ (R00710, EC 1.2.1.3). Catalysed by aldehyde dehydrogenase (NAD+): 124326146, Aldh (124341025), 124348656, 124349347; aldehyde dehydrogenase family 9 member A1: 124344155; aldehyde dehydrogenase family 7 member A1: Aldh7A1 (124315031).
  Acetate <=> Acetyl-CoA. ATP + Acetate + CoA <=> AMP + Diphosphate + Acetyl-CoA (R00235, EC 6.2.1.1). Catalysed by acetyl-CoA synthetase: 124311025, 124336114.
  Propanoyl-CoA + Acetyl-CoA <=> 2-Methylacetoacetyl-CoA. Propanoyl-CoA + Acetyl-CoA <=> CoA + 2-Methylacetoacetyl-CoA (R00927, EC 2.3.1.16). Catalysed by acetyl-CoA acyltransferase 2: yip2; acetyl-CoA acyltransferase: Mtpbeta.
  trans-Cinnamate <=> Cinnamoyl-CoA. ATP + trans-Cinnamate + CoA <=> AMP + Diphosphate + Cinnamoyl-CoA (R02255, EC 6.2.1.12). Catalysed by 4-coumarate--CoA ligase: 124312354, 124312355, 124336646, 124348958.
  Acetaldehyde <=> Acetate. Acetaldehyde + NADP+ + H2O <=> Acetate + NADPH + H+ (R00711, EC 1.2.1.5). Catalysed by aldehyde dehydrogenase (NAD(P)+): Aldh-III (124341936).
  Very-long-chain acyl-CoA + Malonyl-CoA <=> Very-long-chain 3-oxoacyl-CoA. Very-long-chain acyl-CoA + Malonyl-CoA <=> Very-long-chain 3-oxoacyl-CoA + CO2 + CoA (R10825, EC 2.3.1.199). Catalysed by elongation of very long chain fatty acids protein 6: 124342043, 124350642; elongation of very long chain fatty acids protein 4: 124313931, 124315513, 124336405, 124341254; elongation of very long chain fatty acids protein 7: 124341245, 124341250, 124341253, 124341256, 124341259.
  Malonyl-CoA <=> Dodecanoyl-[acyl-carrier protein]. Malonyl-CoA + Acetyl-CoA <=> Dodecanoyl-[acyl-carrier protein] (R11671). Catalysed by [acyl-carrier-protein] S-malonyltransferase: beg.
  4-Hydroxybenzoate + all-trans-Nonaprenyl diphosphate <=> 3-Nonaprenyl-4-hydroxybenzoate. all-trans-Nonaprenyl diphosphate + 4-Hydroxybenzoate <=> Diphosphate + 3-Nonaprenyl-4-hydroxybenzoate (R07273, EC 2.5.1.39). Catalysed by 4-hydroxybenzoate polyprenyltransferase: Coq2.
  L-Aspartate <=> Oxaloacetate. L-Aspartate + 2-Oxoglutarate <=> Oxaloacetate + L-Glutamate (R00355, EC 2.6.1.1). Catalysed by aspartate aminotransferase, cytoplasmic: Got1; aspartate aminotransferase, mitochondrial: Got2.
  Pyruvate <=> Phosphoenolpyruvate. ATP + Pyruvate <=> ADP + Phosphoenolpyruvate (R00200, EC 2.7.1.40). Catalysed by pyruvate kinase: 124314077.
  Pyruvate <=> Acetyl-CoA. Pyruvate + CoA + NAD+ <=> Acetyl-CoA + CO2 + NADH + H+ (R00209, EC 1.2.1.104). Catalysed by pyruvate dehydrogenase E1 component subunit alpha: 124336270; pyruvate dehydrogenase E1 component subunit beta: Pdhb (124337072); dihydrolipoyl dehydrogenase: 124312684; pyruvate dehydrogenase E2 component (dihydrolipoyllysine-residue acetyltransferase): muc (124341043).
  Oxaloacetate <=> Phosphoenolpyruvate. GTP + Oxaloacetate <=> GDP + Phosphoenolpyruvate + CO2 (R00431, EC 4.1.1.32). Catalysed by phosphoenolpyruvate carboxykinase (GTP): 124312517, 124312957, 124321002.
  Oxaloacetate <=> Phosphoenolpyruvate. ITP + Oxaloacetate <=> IDP + Phosphoenolpyruvate + CO2 (R00726, EC 4.1.1.32). Catalysed by phosphoenolpyruvate carboxykinase (GTP): 124312517, 124312957, 124321002.
  Caffeate <=> Caffeoyl-CoA. ATP + Caffeate + CoA <=> AMP + Diphosphate + Caffeoyl-CoA (R01943, EC 6.2.1.12). Catalysed by 4-coumarate--CoA ligase: 124312354, 124312355, 124336646, 124348958.
  Ferulate <=> Feruloyl-CoA. ATP + Ferulate + CoA <=> AMP + Diphosphate + Feruloyl-CoA (R02194, EC 6.2.1.12). Catalysed by 4-coumarate--CoA ligase: 124312354, 124312355, 124336646, 124348958.
  Sinapyl alcohol <=> Syringyl lignin (R03919, EC 1.11.1.7). Catalysed by peroxiredoxin 6: Prx6a (124341878).
  Sinapate <=> Sinapoyl-CoA. ATP + Sinapate + CoA <=> AMP + Diphosphate + Sinapoyl-CoA (R02221, EC 6.2.1.12). Catalysed by 4-coumarate--CoA ligase: 124312354, 124312355, 124336646, 124348958.
  5-Hydroxyferulic acid <=> 5-Hydroxyferuloyl-CoA. 5-Hydroxyferulic acid + CoA + ATP <=> 5-Hydroxyferuloyl-CoA + AMP + Diphosphate (R06583, EC 6.2.1.12). Catalysed by 4-coumarate--CoA ligase: 124312354, 124312355, 124336646, 124348958.
  3,4-Dihydroxy-L-phenylalanine <=> Dopamine. 3,4-Dihydroxy-L-phenylalanine <=> Dopamine + CO2 (R02080, EC 4.1.1.28). Catalysed by aromatic-L-amino-acid/L-tryptophan decarboxylase: 124320901, 124337572, 124343227.
  Dopamine <=> 3,4-Dihydroxyphenylacetaldehyde. Dopamine + H2O + Oxygen <=> 3,4-Dihydroxyphenylacetaldehyde + Ammonia + Hydrogen peroxide (R04300, EC 1.4.3.4). Catalysed by monoamine oxidase: 124343962.
  L-Tyrosine <=> 3-(4-Hydroxyphenyl)pyruvate. L-Tyrosine + 2-Oxoglutarate <=> 3-(4-Hydroxyphenyl)pyruvate + L-Glutamate (R00734, EC 2.6.1.1, 2.6.1.5). Catalysed by tyrosine aminotransferase: Tat; aspartate aminotransferase, cytoplasmic: Got1; aspartate aminotransferase, mitochondrial: Got2.
  L-Tyrosine <=> Tyramine. L-Tyrosine <=> Tyramine + CO2 (R00736, EC 4.1.1.28). Catalysed by aromatic-L-amino-acid/L-tryptophan decarboxylase: 124320901, 124337572, 124343227.
  L-Tyrosine <=> 3,4-Dihydroxy-L-phenylalanine. L-Tyrosine + Tetrahydrobiopterin + Oxygen <=> 3,4-Dihydroxy-L-phenylalanine + 4a-Hydroxytetrahydrobiopterin (R07212, EC 1.14.16.2). Catalysed by tyrosine 3-monooxygenase: 124338116.
  Coniferyl alcohol <=> Guaiacyl lignin (R02596, EC 1.11.1.7). Catalysed by peroxiredoxin 6: Prx6a.
  4-Coumaryl alcohol <=> p-Hydroxyphenyl lignin (R04007, EC 1.11.1.7). Catalysed by peroxiredoxin 6: Prx6a.
  Dimethylallyl diphosphate <=> tRNA containing 6-isopentenyladenosine. Dimethylallyl diphosphate + tRNA adenine <=> Diphosphate + tRNA containing 6-isopentenyladenosine (R01122, EC 2.5.1.75). Catalysed by tRNA dimethylallyltransferase: 124342668.
  Menaquinol <=> 2,3-Epoxymenaquinone. 2,3-Epoxymenaquinone + Gla protein + H2O <=> Menaquinol + Gla protein precursor + CO2 + Oxygen (R09991, EC 4.1.1.90). Catalysed by vitamin K-dependent gamma-carboxylase: 124349512.
  Menaquinone <=> 2,3-Epoxymenaquinone. 2,3-Epoxymenaquinone + Dithiothreitol <=> Menaquinone + Oxidized dithiothreitol + H2O (R09992, EC 1.17.4.4). Catalysed by vitamin-K-epoxide reductase (warfarin-sensitive): Vkor (124336485).
  Phylloquinone <=> Vitamin K1 epoxide. Phylloquinone + Oxidized dithiothreitol + H2O <=> Vitamin K1 epoxide + Dithiothreitol (R03511, EC 1.17.4.4). Catalysed by vitamin-K-epoxide reductase (warfarin-sensitive): Vkor.
  Phylloquinol <=> Vitamin K1 epoxide. Gla protein + Vitamin K1 epoxide + H2O <=> Gla protein precursor + Phylloquinol + CO2 + Oxygen (R05144, EC 4.1.1.90). Catalysed by vitamin K-dependent gamma-carboxylase: 124349512.
  L-Histidine <=> Histamine. L-Histidine <=> Histamine + CO2 (R01167, EC 4.1.1.22). Catalysed by histidine decarboxylase: Hdc (124336119).
  L-Glutamate <=> 2-Oxoglutarate. 2 L-Glutamate + NAD+ <=> L-Glutamine + 2-Oxoglutarate + NADH + H+ (R00093, EC 1.4.1.14). Catalysed by glutamate synthase (NADH): 124316122.
  2-Oxoglutarate <=> Succinyl-CoA. 2-Oxoglutarate + CoA + NAD+ <=> Succinyl-CoA + CO2 + NADH + H+ (R08549, EC 1.2.1.105). Catalysed by 2-oxoglutarate dehydrogenase E1 component: Nc73EF (124336697); dihydrolipoyl dehydrogenase: 124312684; 2-oxoglutarate dehydrogenase E2 component (dihydrolipoamide succinyltransferase): 124328405.
  L-Glutamate <=> L-Glutamyl 5-phosphate. ATP + L-Glutamate <=> ADP + L-Glutamyl 5-phosphate (R00239, EC 2.7.2.11). Catalysed by delta-1-pyrroline-5-carboxylate synthetase: P5CS (124315148).
  Uroporphyrinogen I <=> Coproporphyrinogen I. Uroporphyrinogen I <=> Coproporphyrinogen I + 4 CO2 (R04972, EC 4.1.1.37). Catalysed by uroporphyrinogen decarboxylase: Urod.
  Coproporphyrinogen III <=> Coproporphyrin III. Coproporphyrinogen III + 3 Oxygen <=> Coproporphyrin III + 3 Hydrogen peroxide (R04178, EC 1.3.3.15). Catalysed by protoporphyrinogen/coproporphyrinogen III oxidase: Ppox.
  Heme <=> Biliverdin. Heme + 3 [Reduced NADPH---hemoprotein reductase] + 3 Oxygen <=> Biliverdin + CO + Fe2+ + 3 [Oxidized NADPH---hemoprotein reductase] + 3 H2O (R00311, EC 1.14.14.18). Catalysed by heme oxygenase 2: Ho (124313303).
  Heme <=> Heme O. Heme + H2O + trans,trans-Farnesyl diphosphate <=> Heme O + Diphosphate (R07411, EC 2.5.1.141). Catalysed by heme o synthase: Cox10 (124341162).
  Heme O <=> Heme A. Heme O + H2O + 2 Acceptor <=> Heme A + 2 Reduced acceptor (R07412, EC 1.17.99.9). Catalysed by heme a synthase: 124312197.
  3-Phospho-D-glycerate <=> 3-Phospho-D-glyceroyl phosphate. ATP + 3-Phospho-D-glycerate <=> ADP + 3-Phospho-D-glyceroyl phosphate (R01512, EC 2.7.2.3). Catalysed by phosphoglycerate kinase: Pgk (124344427).
  3-Phospho-D-glycerate <=> 3-Phosphonooxypyruvate. 3-Phospho-D-glycerate + NAD+ <=> 3-Phosphonooxypyruvate + NADH + H+ (R01513, EC 1.1.1.95). Catalysed by D-3-phosphoglycerate dehydrogenase / 2-oxoglutarate reductase: 124341015.
  L-Serine <=> Pyruvate. L-Serine <=> Pyruvate + Ammonia (R00220, EC 4.3.1.19). Catalysed by threonine dehydratase: 124314859.
  L-Serine <=> O-Phospho-L-serine. O-Phospho-L-serine + H2O <=> L-Serine + Orthophosphate (R00582, EC 3.1.3.3). Catalysed by phosphoserine phosphatase: aay (124343448).
  O-Phospho-L-serine <=> 3-Phosphonooxypyruvate. O-Phospho-L-serine + 2-Oxoglutarate <=> 3-Phosphonooxypyruvate + L-Glutamate (R04173, EC 2.6.1.52). Catalysed by phosphoserine aminotransferase: 124310847.
  L-Serine <=> L-Cysteine. L-Serine + Hydrogen sulfide <=> L-Cysteine + H2O (R00891, EC 4.2.1.22). Catalysed by cystathionine beta-synthase: 124351948.
  L-Serine <=> L-Cystathionine. L-Serine + L-Homocysteine <=> L-Cystathionine + H2O (R01290, EC 4.2.1.22). Catalysed by cystathionine beta-synthase: 124351948.
  L-Cystathionine <=> L-Cysteine. L-Cystathionine + H2O <=> L-Cysteine + Ammonia + 2-Oxobutanoate (R01001, EC 4.4.1.1). Catalysed by cystathionine gamma-lyase: 124314130, 124314142.
  L-Cystathionine <=> L-Homocysteine. L-Cystathionine + H2O <=> L-Homocysteine + Ammonia + Pyruvate (R01286, EC 4.4.1.13). Catalysed by kynurenine---oxoglutarate transaminase / cysteine-S-conjugate beta-lyase / glutamine---phenylpyruvate transaminase: 124311162, 124311200.
  L-Homocysteine <=> L-Methionine. 5-Methyltetrahydrofolate + L-Homocysteine <=> Tetrahydrofolate + L-Methionine (R00946, EC 2.1.1.13). Catalysed by 5-methyltetrahydrofolate--homocysteine methyltransferase: 124340804.
  2-Oxo-5-methylthiopentanoic acid <=> Homomethionine. 2-Oxo-5-methylthiopentanoic acid + L-Amino acid <=> Homomethionine + 2-Oxo acid (R08622, EC 2.6.1.-). Catalysed by branched-chain amino acid aminotransferase: 124351089.
  L-Homocysteine <=> L-Methionine. S-Methyl-L-methionine + L-Homocysteine <=> 2 L-Methionine (R11063, EC 2.1.1.10). Catalysed by homocysteine S-methyltransferase: 124341905.
  D-Glycerate <=> 2-Phospho-D-glycerate. D-Glycerate + ATP <=> 2-Phospho-D-glycerate + ADP (R08572, EC 2.7.1.165). Catalysed by glycerate 2-kinase: 124315335.
  2-Phospho-D-glycerate <=> Phosphoenolpyruvate. 2-Phospho-D-glycerate <=> Phosphoenolpyruvate + H2O (R00658, EC 4.2.1.11). Catalysed by enolase 1/2/3: Eno (124311192).
  2-Phospho-D-glycerate <=> 3-Phospho-D-glycerate (R01518, EC 5.4.2.11). Catalysed by 2,3-bisphosphoglycerate-dependent phosphoglycerate mutase: 124341276.
  Ammonia <=> L-Glutamine. L-Glutamine + H2O <=> L-Glutamate + Ammonia (R00256, EC 3.5.1.2, 6.3.5.5). Catalysed by glutaminase: GLS (124337471); carbamoyl-phosphate synthase / aspartate carbamoyltransferase / dihydroorotase: rudimentary.
  L-Proline <=> (S)-1-Pyrroline-5-carboxylate. L-Proline + NAD+ <=> (S)-1-Pyrroline-5-carboxylate + NADH + H+ (R01248, EC 1.5.1.2). Catalysed by pyrroline-5-carboxylate reductase: 124336392, 124337637.
  L-Proline <=> (S)-1-Pyrroline-5-carboxylate. L-Proline + NADP+ <=> (S)-1-Pyrroline-5-carboxylate + NADPH + H+ (R01251, EC 1.5.1.2). Catalysed by pyrroline-5-carboxylate reductase: 124336392, 124337637.
  L-Proline <=> (S)-1-Pyrroline-5-carboxylate. L-Proline + Quinone <=> (S)-1-Pyrroline-5-carboxylate + Hydroquinone (R01253, EC 1.5.5.2). Catalysed by proline dehydrogenase: slgA (124348905).
  ATP + Glycerol <=> ADP + sn-Glycerol 3-phosphate (R00847, EC 2.7.1.30). Catalysed by glycerol kinase: mri (124334910), 124336163.
  ATP + Glycerone <=> ADP + Glycerone phosphate (R01011, EC 2.7.1.29). Catalysed by triose/dihydroxyacetone kinase / FAD-AMP lyase (cyclizing): 124316203, 124316209.
  ADP <=> ATP. ATP + H2O <=> ADP + Orthophosphate (R00086, EC 3.6.1.5). Catalysed by apyrase: 124327616.
  ATP + 1-Acylglycerol <=> ADP + 1-Acyl-sn-glycerol 3-phosphate (R02757, EC 2.7.1.94). Catalysed by acylglycerol kinase: Mulk (124328351).
  Links 1-Acylglycerol and Glycerol. 1-Acylglycerol + H2O <=> Glycerol + Fatty acid (R01351, EC 3.1.1.23). Catalysed by acylglycerol lipase: 124336363; abhydrolase domain-containing protein 16A: 124342554.
  Links Glycerol and D-Glyceraldehyde. Glycerol + NAD+ <=> D-Glyceraldehyde + NADH + H+ (R01036, EC 1.1.1.21). Catalysed by aldehyde reductase: 124312622, 124327230, 124349886, 124350695, 124350714, 124352603.
  Links D-Glyceraldehyde and D-Glycerate. D-Glyceraldehyde + NAD+ + H2O <=> D-Glycerate + NADH + H+ (R01752, EC 1.2.1.3). Catalysed by aldehyde dehydrogenase (NAD+): 124326146, Aldh, 124348656, 124349347; aldehyde dehydrogenase family 9 member A1: 124344155; aldehyde dehydrogenase family 7 member A1: Aldh7A1.
